agita_genomic (mishakula-group/Dechloromonas_agitata_GSM): arachidonate metabolites biosynthesis
Organism: an organism or community that the file does not name
9 reactions and 1 gene.

1. Phosphatidylcholine 2-acylhydrolase (rxn05965_c0), EC 3.1.1.4
   H2O-c0 + Lecithin-c0 ⇌ H+-c0 + Carboxylic acid-c0 + 2-Lysolecithin  (cytosol)
   Genes: NZ_KI912532_1_2505450_2504419

2. Plasmenylethanolamine 2-acylhydrolase (rxn07256_c0), EC 3.1.1.4
   H2O-c0 + Plasmenylethanolamine ⇌ H+-c0 + Carboxylic acid-c0 + 1-Alkenylglycerophosphoethanolamine  (cytosol)
   Genes: NZ_KI912532_1_2505450_2504419

3. Plasmanylcholine 2-acylhydrolase (PLA2), EC 3.1.1.4
   H2O-c0 + 1-Radyl-2-acyl-sn-glycero-3-phosphocholine ⇌ H+-c0 + Carboxylic acid-c0 + 1-Alkyl-sn-glycero-3-phosphocholine-c0  (cytosol)
   Genes: NZ_KI912532_1_2505450_2504419

4. Plasmenylcholine 2-acylhydrolase (rxn11977_c0), EC 3.1.1.4
   H2O-c0 + Plasmenylcholine ⇌ H+-c0 + Carboxylic acid-c0 + 1-Alkenylglycerophosphocholine  (cytosol)
   Genes: NZ_KI912532_1_2505450_2504419

5. Plasmenylcholine 2-acylhydrolase (rxn06312_c0), EC 3.1.1.4
   H2O-c0 + Plasmenylcholine ⇌ H+-c0 + Alkanate + 1-Alkenylglycerophosphocholine  (cytosol)
   Genes: NZ_KI912532_1_2505450_2504419

6. Phospholipase A2 (phosphatidate, n-C14:0) (periplasm) (rxn09145_c0), EC 3.1.1.4
   H2O-c0 + 1,2-ditetradecanoyl-sn-glycerol 3-phosphate-c0 → 2 H+-c0 + Myristic acid + 1-tetradecanoyl-sn-glycerol 3-phosphate-c0  (cytosol)
   Genes: NZ_KI912532_1_2505450_2504419

7. Phospholipase A2 (phosphatidate, n-C18:0) (periplasm) (rxn09149_c0), EC 3.1.1.4
   H2O-c0 + 1,2-dioctadecanoyl-sn-glycerol 3-phosphate-c0 → 2 H+-c0 + ocdca-c0 + 1-octadecanoyl-sn-glycerol 3-phosphate-c0  (cytosol)
   Genes: NZ_KI912532_1_2505450_2504419

8. Phospholipase A2 (phosphatidylglycerol, n-C12:0) (periplasm) (rxn09158_c0), EC 3.1.1.4
   H2O-c0 + Phosphatidylglycerol didodecanoyl → H+-c0 + ddca + 1-Acyl-sn-glycero-3-phosphoglycerol dodecanoyl  (cytosol)
   Genes: NZ_KI912532_1_2505450_2504419

9. Phospholipase A2 (phosphatidylglycerol, n-C14:0) (periplasm) (rxn09159_c0), EC 3.1.1.4
   H2O-c0 + Phosphatidylglycerol ditetradecanoyl → H+-c0 + Myristic acid + 1-Acyl-sn-glycero-3-phosphoglycerol tetradecanoyl  (cytosol)
   Genes: NZ_KI912532_1_2505450_2504419